One subsystem of GCF_020709535.1 (pascalaldo/bigg_models_data), a genome-scale metabolic model of an organism or community that the file does not name: 11 reactions and 6 genes.
The model file names no subsystems; reactions are grouped by the subsystem or pathway that their identifiers have in BiGG, VMH, KEGG or MetaCyc, so a group may be only a fragment of its pathway.

1. Murein D,D-carboxypeptidase (murein5p3p) (periplasm), EC 3.4.16.4
   H2O + Two linked disacharide pentapeptide and tripeptide murein units (uncrosslinked, middle of chain) -> D-Alanine + Two linked disacharide tetrapeptide and tripeptide murein units (uncrosslinked, middle of chain)  (periplasm)
   Genes: CLOINNGCF_020709535_03905

2. Murein polymerizing transglycosylase
   2 Undecaprenyl-diphospho-N-acetylmuramoyl-(N-acetylglucosamine)-L-ala-D-glu-meso-2,6-diaminopimeloyl-D-ala-D-ala [cytosol] -> 2 H+ [cytosol] + Two linked disacharide pentapeptide murein units (uncrosslinked, middle of chain) [periplasm] + 2 Undecaprenyl diphosphate [cytosol]
   Genes: CLOINNGCF_020709535_01255 or CLOINNGCF_020709535_04055 or CLOINNGCF_020709535_12180 or CLOINNGCF_020709535_19765 or CLOINNGCF_020709535_20480 or (CLOINNGCF_020709535_01255 and CLOINNGCF_020709535_20480) or (CLOINNGCF_020709535_04055 and CLOINNGCF_020709535_19765) or (CLOINNGCF_020709535_19765 and CLOINNGCF_020709535_20480)

3. Murein crosslinking transpeptidase 1A:(A2pm->D-ala) (periplasm)
   Two linked disacharide pentapeptide murein units (uncrosslinked, middle of chain) -> D-Alanine + Two disacharide linked murein units, pentapeptide crosslinked tetrapeptide (A2pm->D-ala) (middle of chain)  (periplasm)
   Genes: CLOINNGCF_020709535_01255 or CLOINNGCF_020709535_19765

4. Murein D,D-carboxypeptidase (murein5px4p) (periplasm), EC 3.4.16.4
   H2O + Two disacharide linked murein units, pentapeptide crosslinked tetrapeptide (A2pm->D-ala) (middle of chain) -> D-Alanine + Two disacharide linked murein units, tetrapeptide corsslinked tetrapeptide (A2pm->D-ala) (middle of chain)  (periplasm)
   Genes: CLOINNGCF_020709535_03905

5. Murein crosslinking transpeptidase 1B:(A2pm->A2pm) (periplasm)
   Two linked disacharide pentapeptide murein units (uncrosslinked, middle of chain) -> D-Alanyl-D-alanine + Two disacharide linked murein units, pentapeptide corsslinked tripeptide (A2pm->A2pm) (middle of chain)  (periplasm)
   Genes: CLOINNGCF_020709535_01255 or CLOINNGCF_020709535_19765

6. Murein D,D-carboxypeptidase (murein5p5p) (periplasm), EC 3.4.16.4
   H2O + Two linked disacharide pentapeptide murein units (uncrosslinked, middle of chain) -> D-Alanine + Two linked disacharide pentapeptide and tetrapeptide murein units (uncrosslinked, middle of chain)  (periplasm)
   Genes: CLOINNGCF_020709535_03905

7. Murein D,D-carboxypeptidase (murein5p4p) (periplasm), EC 3.4.16.4
   H2O + Two linked disacharide pentapeptide and tetrapeptide murein units (uncrosslinked, middle of chain) -> D-Alanine + Two linked disacharide tetrapeptide murein units (uncrosslinked, middle of chain)  (periplasm)
   Genes: CLOINNGCF_020709535_03905

8. Murein L,D-carboxypeptidase (murein4p4p) (periplasm), EC 3.4.17.13
   H2O + Two linked disacharide tetrapeptide murein units (uncrosslinked, middle of chain) -> D-Alanine + Two linked disacharide tetrapeptide and tripeptide murein units (uncrosslinked, middle of chain)  (periplasm)

9. Murein polymerizing transglycosylase 2 (three linked units)
   Two linked disacharide pentapeptide murein units (uncrosslinked, middle of chain) [periplasm] + Undecaprenyl-diphospho-N-acetylmuramoyl-(N-acetylglucosamine)-L-ala-D-glu-meso-2,6-diaminopimeloyl-D-ala-D-ala [cytosol] -> H+ [cytosol] + Three linked disacharide pentapeptide murein units (uncrosslinked, middle of chain) [periplasm] + Undecaprenyl diphosphate [cytosol]
   Genes: CLOINNGCF_020709535_01255 or CLOINNGCF_020709535_04055 or CLOINNGCF_020709535_19765 or CLOINNGCF_020709535_20480 or (CLOINNGCF_020709535_01255 and CLOINNGCF_020709535_20480) or (CLOINNGCF_020709535_04055 and CLOINNGCF_020709535_19765) or (CLOINNGCF_020709535_19765 and CLOINNGCF_020709535_20480)

10. Murein crosslinking transpeptidase 1A:(A2pm->D-ala) (periplasm)
   Three linked disacharide pentapeptide murein units (uncrosslinked, middle of chain) -> 2 D-Alanine + Three disacharide linked murein units (pentapeptide crosslinked tetrapeptide (A2pm->D-ala) tetrapeptide corsslinked tetrapeptide (A2pm->D-ala)) (middle of chain)  (periplasm)
   Genes: CLOINNGCF_020709535_01255 or CLOINNGCF_020709535_19765

11. Murein D,D-carboxypeptidase (murein5px4px4p) (periplasm), EC 3.4.16.4
   H2O + Three disacharide linked murein units (pentapeptide crosslinked tetrapeptide (A2pm->D-ala) tetrapeptide corsslinked tetrapeptide (A2pm->D-ala)) (middle of chain) -> D-Alanine + Three disacharide linked murein units (tetrapeptide crosslinked tetrapeptide (A2pm->D-ala) & tetrapeptide corsslinked tetrapeptide (A2pm->D-ala)) (middle of chain)  (periplasm)
   Genes: CLOINNGCF_020709535_03905

Genes: CLOINNGCF_020709535_01255, CLOINNGCF_020709535_19765, CLOINNGCF_020709535_03905, CLOINNGCF_020709535_04055, CLOINNGCF_020709535_12180, CLOINNGCF_020709535_20480

Subsystem: Murein Biosynthesis